C5-branched dibasic acid metabolism in Homo sapiens
Subsystem of model_modified (SysBioChalmers/EnzymeConstrained_humanModels), a genome-scale metabolic model of Homo sapiens. It holds 4 reactions and 3 genes.

1. HMR_8662, EC 6.2.1.5
   CoA + GTP + itaconate ⇌ GDP + itaconyl-CoA + Pi  (mitochondria)
   Genes: (SUCLG1 and SUCLG2) or (SUCLA2 and SUCLG1)

2. HMR_8663, EC 6.2.1.5
   ADP + itaconyl-CoA + Pi ⇌ ATP + CoA + itaconate  (mitochondria)
   Genes: (SUCLG1 and SUCLG2) or (SUCLA2 and SUCLG1)

3. HMR_8667, EC 6.2.1.5
   ADP + mesaconyl-CoA + Pi ⇌ ATP + CoA + mesaconate  (mitochondria)
   Genes: (SUCLG1 and SUCLG2) or (SUCLA2 and SUCLG1)

4. HMR_8668, EC 6.2.1.5
   CoA + GTP + mesaconate ⇌ GDP + mesaconyl-CoA + Pi  (mitochondria)
   Genes: (SUCLG1 and SUCLG2) or (SUCLA2 and SUCLG1)

Genes: SUCLG1, SUCLG2, SUCLA2